# Cardiolipin Biosynthesis CL(16:0/i-17:0/i-18:0/a-25:0) (SMP0208861)

Organism: Homo sapiens
Category: Metabolite Pathway / Metabolic

## Description
Cardiolipin (CL) is an important component of the inner mitochondrial membrane where it constitutes about 20% of the total lipid composition. It is essential for the optimal function of numerous enzymes that are involved in mitochondrial energy metabolism (Wikipedia). Cardiolipin biosynthesis occurs mainly in the mitochondria, but there also exists an alternative synthesis route for CDP-diacylglycerol that takes place in the endoplasmic reticulum. This second route may supplement this pathway. All membrane-localized enzymes are coloured dark green in the image. First, dihydroxyacetone phosphate (or glycerone phosphate) from glycolysis is used by the cytosolic enzyme glycerol-3-phosphate dehydrogenase [NAD(+)] to synthesize sn-glycerol 3-phosphate. Second, the mitochondrial outer membrane enzyme glycerol-3-phosphate acyltransferase esterifies an acyl-group to the sn-1 position of sn-glycerol 3-phosphate to form 1-acyl-sn-glycerol 3-phosphate (lysophosphatidic acid or LPA). Third, the enzyme 1-acyl-sn-glycerol-3-phosphate acyltransferase converts LPA into phosphatidic acid (PA or 1,2-diacyl-sn-glycerol 3-phosphate) by esterifying an acyl-group to the sn-2 position of the glycerol backbone. PA is then transferred to the inner mitochondrial membrane to continue cardiolipin synthesis. Fourth, magnesium-dependent phosphatidate cytidylyltransferase catalyzes the conversion of PA into CDP-diacylglycerol. Fifth, CDP-diacylglycerol--glycerol-3-phosphate 3-phosphatidyltransferase synthesizes phosphatidylglycerophosphate (PGP). Sixth, phosphatidylglycerophosphatase and protein-tyrosine phosphatase dephosphorylates PGP to form phosphatidylglycerol (PG). Last, cardiolipin synthase catalyzes the synthesis of cardiolipin by transferring a phosphatidyl group from a second CDP-diacylglycerol to PG. It requires a divalent metal cation cofactor.

## Reactions among these elements
1. Dihydroxyacetone phosphate + NADH => Glycerol 3-phosphate + NAD; catalyst: Glycerol-3-phosphate dehydrogenase [NAD(+)], cytoplasmic (GPD1)

## Proteins
Glycerol-3-phosphate dehydrogenase [NAD(+)], cytoplasmic (GPD1, P21695); 1-Acyl-sn-glycerol-3-phosphate acyltransferase epsilon (AGPAT5, Q9NUQ2); Phosphatidate cytidylyltransferase 2 (CDS2, O95674); CDP-diacylglycerol--glycerol-3-phosphate 3-phosphatidyltransferase, mitochondrial (PGS1, Q32NB8); Phosphatidylglycerophosphatase and protein-tyrosine phosphatase 1 (PTPMT1, Q8WUK0); Cardiolipin synthase (CRLS1, Q9UJA2); Glycerol-3-phosphate acyltransferase

## Genes in the diagram
GPAM

## Metabolites
CDP-DG(i-18:0/a-25:0); Coenzyme A; Cytidine monophosphate; Cytidine triphosphate; Dihydroxyacetone phosphate; Glycerol 3-phosphate; Hydrogen Ion; Isoheptadecanoyl-CoA; LysoPA(16:0/0:0); NAD; NADH; PA(16:0/i-17:0); PG(16:0/16:0); Phosphate; Pyrophosphate; Water

## References
PMID 16678169, PMID 21173190, PMID 22409430, PMID 18238778, PMID 16460752, PMID 24549054, PMID 7772607, PMID 14702039, PMID 17974005